Reactions with no subsystem in Saccharomyces cerevisiae (part 1 of 2)
Subsystem of Saccharomyces cerevisiae-M-839.6428285154486 (SandraCastilloPriego/CarveFungi), a genome-scale metabolic model of Saccharomyces cerevisiae. It holds 237 reactions and 77 genes.

1. (1.1.1.86)
   (S)-2-acetyl-2-hydroxybutanoate + H+ + NADPH(4-) => (2R,3R)-2,3-dihydroxy-3-methylpentanoate + NADP(3-)  (mitochondrion)
   Genes: NP_013459.1

2. (1.14.13.-)
   3-hexaprenyl-4-aminobenzoate + H+ + NADPH(4-) + dioxygen => 3-hexaprenyl-4,5-dihydroxybenzoate + H2O + NADP(3-)  (mitochondrion)

3. (1.14.13.12)
   benzoate(1-) + H+ + NADPH(4-) + dioxygen => 4-hydroxybenzoate + H2O + NADP(3-)  (cytosol)

4. methylsterol monooxygenase (1.14.18.9)
   4alpha-methylzymosterol + 2 ferrocytochrome b5 + 2 H+ + dioxygen => 4alpha-hydroxymethyl-5alpha-cholesta-8,24-dien-3beta-ol + 2 ferricytochrome b5 + H2O  (endoplasmic reticulum)

5. methylsterol monooxygenase (1.14.18.9)
   4alpha-hydroxymethyl-5alpha-cholesta-8,24-dien-3beta-ol + 2 ferrocytochrome b5 + 2 H+ + dioxygen => 4alpha-formyl-5alpha-cholesta-8,24-dien-3beta-ol + 2 ferricytochrome b5 + 2 H2O  (endoplasmic reticulum)

6. methylsterol monooxygenase (1.14.18.9)
   4alpha-formyl-5alpha-cholesta-8,24-dien-3beta-ol + 2 ferrocytochrome b5 + H+ + dioxygen => 2 ferricytochrome b5 + H2O + 4alpha-carboxy-5alpha-cholesta-8,24-dien-3beta-ol  (endoplasmic reticulum)

7. sterol-4alpha-carboxylate 3-dehydrogenase (decarboxylating) (1.1.1.170)
   NADP(3-) + 4alpha-carboxy-5alpha-cholesta-8,24-dien-3beta-ol => CO2 + NADPH(4-) + zymosterone + H+  (endoplasmic reticulum)

8. (1.14.13.70|1.14.14.154)
   2 H+ + lanosterol + 3 NADPH(4-) + 3 dioxygen => 4,4-dimethyl-5alpha-cholesta-8,14,24-trien-3beta-ol + formate + 4 H2O + 3 NADP(3-)  (endoplasmic reticulum)

9. 4alpha-methylsterol monooxygenase (1.14.18.9|1.14.13.72)
   4alpha-formyl-5alpha-cholesta-8,24-dien-3beta-ol + NADPH(4-) + dioxygen + H+ => H2O + NADP(3-) + 4alpha-carboxy-5alpha-cholesta-8,24-dien-3beta-ol  (endoplasmic reticulum)

10. (1.3.1.93)
   (2E)-docosenoyl-CoA + H+ + NADPH(4-) => behenoyl-CoA(4-) + NADP(3-)  (endoplasmic reticulum)

11. very-long-chain acyl-CoA:malonyl-CoA C-acyltransferase (decarboxylating) (2.3.1.199)
   behenoyl-CoA(4-) + malonyl-CoA(5-) + H+ => 3-oxo-tetracosanoyl-CoA + CO2 + coenzyme A(4-)  (endoplasmic reticulum)

12. (1.3.1.93)
   H+ + NADPH(4-) + (2E)-tetracosenoyl-CoA => NADP(3-) + tetracosanoyl-CoA  (endoplasmic reticulum)

13. methylsterol monooxygenase (1.14.18.9)
   4alpha-hydroxymethyl-4beta-methyl-5alpha-cholesta-8,24-dien-3beta-ol + 2 ferrocytochrome b5 + 2 H+ + dioxygen => 4alpha-formyl-4beta-methyl-5alpha-cholesta-8,24-dien-3beta-ol + 2 ferricytochrome b5 + 2 H2O  (endoplasmic reticulum)

14. methylsterol monooxygenase (1.14.18.9)
   4alpha-formyl-4beta-methyl-5alpha-cholesta-8,24-dien-3beta-ol + 2 ferrocytochrome b5 + H+ + dioxygen => 4beta-methylzymosterol-4alpha-carboxylate + 2 ferricytochrome b5 + H2O  (endoplasmic reticulum)

15. enoyl-[acyl-carrier-protein] reductase (NADPH) (1.3.1.10|1.3.1.39|1.3.1.104)
   NADPH(4-) + (2E)-decenoyl-[acp] => H+ + NADP(3-) + decanoyl-[acp]  (cytosol)

16. enoyl-[acyl-carrier-protein] reductase (NADPH) (1.3.1.10|1.3.1.39|1.3.1.104)
   NADPH(4-) + (2E)-dodecenoyl-[acp] => H+ + NADP(3-) + dodecanoyl-[acp]  (cytosol)

17. enoyl-[acyl-carrier-protein] reductase (NADPH) (1.3.1.10|1.3.1.39|1.3.1.104)
   NADPH(4-) + (2E)-hexadecenoyl-[acp] => H+ + NADP(3-) + palmitoyl-[acp]  (cytosol)

18. beta-ketoacyl synthetase (2.3.1.41), EC 2.3.1.85, 2.3.1.86, 2.3.1.179, 2.3.1.-
   palmitoyl-[acp] + malonyl-[acp] => 3-oxo-stearoyl-[acp] + holo-[acp] + CO2 + H+  (cytosol)
   Genes: NP_012739.1

19. enoyl-[acyl-carrier-protein] reductase (NADPH) (1.3.1.10|1.3.1.39|1.3.1.104)
   NADPH(4-) + (2E)-octadecenoyl-[acp] => H+ + NADP(3-) + stearoyl-[acp]  (cytosol)

20. enoyl-[acyl-carrier-protein] reductase (NADPH) (1.3.1.10|1.3.1.39|1.3.1.104)
   NADPH(4-) + (2E)-tetradecenoyl-[acp] => H+ + NADP(3-) + tetradecanoyl-[acp]  (cytosol)

21. enoyl-[acyl-carrier-protein] reductase (NADPH) (1.3.1.10|1.3.1.39|1.3.1.104)
   NADPH(4-) + (2E)-hexenoyl-[acp] => H+ + hexanoyl-[acp] + NADP(3-)  (cytosol)

22. beta-ketoacyl synthetase (2.3.1.41), EC 2.3.1.85, 2.3.1.86, 2.3.1.179, 2.3.1.-
   hexanoyl-[acp] + malonyl-[acp] => 3-oxo-octanoyl-[acp] + holo-[acp] + CO2 + 3 H+  (cytosol)
   Genes: NP_012739.1

23. enoyl-[acyl-carrier-protein] reductase (NADPH) (1.3.1.10|1.3.1.39|1.3.1.104)
   NADPH(4-) + (2E)-octenoyl-[acp] => H+ + NADP(3-) + octanoyl-[acp]  (cytosol)

24. beta-ketoacyl synthetase (2.3.1.41), EC 2.3.1.85, 2.3.1.86, 2.3.1.179, 2.3.1.-
   octanoyl-[acp] + malonyl-[acp] + H+ => 3-oxo-decanoyl-[acp] + holo-[acp] + CO2  (cytosol)
   Genes: NP_012739.1

25. enoyl-[acyl-carrier-protein] reductase (NADPH) (1.3.1.10|1.3.1.39|1.3.1.104)
   (2E)-butenoyl-[acp] + NADPH(4-) => butyryl-[acp] + H+ + NADP(3-)  (cytosol)

26. dihydroorotate dehydrogenase, molecular oxygen can replace fumarate (1.3.98.1)
   (S)-dihydroorotate + dioxygen => hydrogen peroxide + orotate  (cytosol)
   Genes: NP_012706.1

27. NADPH:ferricytochrome oxidoreductase (1.6.2.4)
   ferricytochrome c + 2 NADPH(4-) => ferrocytochrome c + H+ + 2 NADP(3-)  (cytosol)
   Genes: NP_011908.1

28. BIOMASS - artificial
   0.253 (1->3)-beta-D-glucan 1 g [cytosol] + 0.048 ash 1 g [cytosol] + 60 ATP(4-) [cytosol] + 0.01 chitin 1 g [cytosol] + 0.005 DNA 1 g [cytosol] + 0.1 glycogen 1 g [cytosol] + 60 H2O [cytosol] + 0.07 Mannan [cytosol] + 0.075 lipid [cytosol] + 0.36 protein [cytosol] + 0.058 RNA 1 g [cytosol] + 0.001 sterol [endoplasmic reticulum] + 0.015 Trehalose 1 g [cytosol] + 0.0001 ferricytochrome c [cytosol] + 0.0001 ferrocytochrome c [cytosol] + 0.0001 retinoate [cytosol] + 0.0001 thiamine(+) triphosphate(4-) [cytosol] + 0.0001 riboflavin(1-) [cytosol] + 0.0001 biotinate [cytosol] + 0.0001 ubiquinone-6 [mitochondrion] + 0.0001 coenzyme A(4-) [cytosol] + 0.0001 (6S)-5,6,7,8-tetrahydrofolate [cytosol] => 60 ADP(3-) [cytosol] + biomass 1 gDCW [cytosol] + 60 H+ [cytosol] + 60 phosphate [cytosol]

29. very-long-chain acyl-CoA:malonyl-CoA C-acyltransferase (decarboxylating) (2.3.1.199)
   (2E)-icosanoyl-CoA + malonyl-CoA(5-) => 3-oxo-docosanoyl-CoA(4-) + CO2 + coenzyme A(4-)  (endoplasmic reticulum)

30. acyl-[acyl-carrier-protein]:malonyl-[acyl-carrier-protein] C-acyltransferase (decarboxylating) (2.3.1.41), EC 2.3.1.85, 2.3.1.86, 2.3.1.179, 2.3.1.-
   malonyl-CoA(5-) + stearoyl-CoA(4-) + H+ => 3-oxo-icosanoyl-CoA(4-) + CO2 + coenzyme A(4-)  (endoplasmic reticulum)

31. Acetyl-CoA:alcohol O-acetyltransferase (2.3.1.84), EC 2.3.1.268
   acetyl-CoA(4-) + ethanol => ethyl acetate + coenzyme A(4-)  (cytosol)
   Genes: NP_011693.1 or NP_015022.3

32. medium-chain acyl-CoA ligase (6.2.1.1|6.2.1.2)
   ATP(4-) + coenzyme A(4-) + hexanoate => AMP(2-) + hexanoyl-CoA(4-) + diphosphate(3-)  (cytosol)
   Genes: NP_009347.1 or NP_013254.1

33. Uridine triphosphate:AMP phosphotransferase (2.7.4.10)
   AMP(2-) + UTP(4-) => ADP(3-) + UDP(3-)  (cytosol)
   Genes: NP_011097.3

34. (2.7.1.40)
   H+ + phosphonatoenolpyruvate + UDP(3-) => pyruvate + UTP(4-)  (cytosol)
   Genes: NP_014992.3 or NP_009362.1

35. 2.6.1.-|2.6.1.66
   L-valine zwitterion + pyruvate => 3-methyl-2-oxobutanoate + L-alanine zwitterion  (cytosol)

36. ATP:D-fructose-6-phosphate 1-phosphotransferase (2.7.1.11)
   beta-D-fructofuranose 6-phosphate(2-) + UTP(4-) => beta-D-fructofuranose 1,6-bisphosphate(4-) + H+ + UDP(3-)  (cytosol)
   Genes: NP_011756.1 or NP_013932.1

37. (2.7.1.11)
   sedoheptulose 7-phosphate(2-) + UTP(4-) => H+ + sedoheptulose 1,7-bisphosphate(4-) + UDP(3-)  (cytosol)
   Genes: NP_011756.1 or NP_013932.1

38. (2.7.4.3)
   UMP(2-) + UTP(4-) => 2 UDP(3-)  (cytosol)
   Genes: NP_011097.3 or NP_010115.1 or NP_012603.1 or NP_010512.1

39. artificial
   0.716 ATP(4-) + 0.697 CTP(4-) + 0.718 GTP(4-) + H2O + 3.064 H+ + 0.934 UTP(4-) => 3.064 diphosphate(3-) + RNA 1 g  (cytosol)

40. (2E,4Z)-tetradecadienoyl-CoA transport
   2E,4E-tetradecadienoic acid + coenzyme A(4-) + ATP(4-) <=> (2E,4Z)-tetradecadienoyl-CoA + AMP(2-) + diphosphate(3-) + H+  (cytosol)

41. (2E,4Z)-tetradecadienoyl-CoA transport
   (2E,4Z)-tetradecadienoyl-CoA <=> 2E,4E-tetradecadienoic acid  (cytosol)

42. 5'-nucleotidase, EC 3.1.3.5, 3.1.3.99
   AMP(2-) + H2O => adenosine + phosphate  (cytosol)
   Genes: NP_013652.1

43. purine-nucleoside phosphorylase (2.4.2.1)
   adenosine + phosphate <=> adenine + alpha-D-ribose 1-phosphate(2-)  (cytosol)
   Genes: NP_013310.1

44. acyl-CoA hydrolase (3.1.2.2|3.1.2.20)
   H2O + hexanoyl-CoA(4-) => coenzyme A(4-) + H+ + hexanoate  (cytosol)

45. long-chain-fatty-acid:CoA ligase (AMP-forming) (6.2.1.3)
   ATP(4-) + coenzyme A(4-) + (3Z)-octenoate => AMP(2-) + (3Z)-octenoyl-CoA + diphosphate(3-)  (cytosol)
   Genes: NP_013974.1 or NP_012257.1 or NP_014962.3 or NP_010931.3

46. long-chain-fatty-acid:CoA ligase (AMP-forming) (6.2.1.3)
   ATP(4-) + coenzyme A(4-) + (9Z,12Z,15Z)-alpha-linolenate + 2 H+ => AMP(2-) + (9Z,12Z,15Z)-alpha-linolenoyl-CoA + diphosphate(3-)  (cytosol)
   Genes: NP_013974.1 or NP_012257.1 or NP_014962.3 or NP_010931.3

47. acyl-CoA hydrolase (3.1.2.2|3.1.2.20)
   H2O + (9Z,12Z,15Z)-alpha-linolenoyl-CoA => coenzyme A(4-) + 3 H+ + (9Z,12Z,15Z)-alpha-linolenate  (cytosol)

48. long-chain-fatty-acid:CoA ligase (AMP-forming) (6.2.1.3)
   ATP(4-) + coenzyme A(4-) + (9Z,12Z)-linoleate => AMP(2-) + (9Z,12Z)-linoleoyl-CoA + diphosphate(3-)  (cytosol)
   Genes: NP_013974.1 or NP_012257.1 or NP_014962.3 or NP_010931.3

49. acyl-CoA thioesterase (3.1.2.2|3.1.2.20)
   H2O + (9Z,12Z)-linoleoyl-CoA => coenzyme A(4-) + H+ + (9Z,12Z)-linoleate  (cytosol)

50. long-chain-fatty-acid:CoA ligase (AMP-forming) (6.2.1.3)
   ATP(4-) + coenzyme A(4-) + (9Z)-oleate => AMP(2-) + (9Z)-oleoyl-CoA + diphosphate(3-) + H+  (cytosol)
   Genes: NP_013974.1 or NP_012257.1 or NP_014962.3 or NP_010931.3

51. artificial
   0.5665 (9Z)-palmitoleoyl-CoA + 0.2503 (9Z)-oleoyl-CoA + 0.1533 palmitoyl-CoA(4-) + 0.0184 stearoyl-CoA(4-) + 0.0115 myristoyl-CoA(4-) => acyl-CoA  (cytosol)

52. medium-chain acyl-CoA ligase (6.2.1.1|6.2.1.2)
   ATP(4-) + butyrate + coenzyme A(4-) => AMP(2-) + butyryl-CoA(4-) + diphosphate(3-)  (cytosol)
   Genes: NP_009347.1 or NP_013254.1

53. acyl-CoA hydrolase (3.1.2.2|3.1.2.20)
   H2O + butyryl-CoA(4-) => coenzyme A(4-) + H+ + butyrate  (cytosol)

54. 1.3.1.-|1.3.1.31
   butyrate + NAD(1-) => crotanate + H+ + NADH(2-)  (cytosol)

55. alcohol dehydrogenase (1.1.1.-)
   4-hydroxybenzaldehyde + NADH(2-) + H+ => 4-hydroxybenzyl alcohol + NAD(1-)  (cytosol)

56. (1.2.3.-)
   4-hydroxybenzyl alcohol + dioxygen => 4-hydroxybenzaldehyde + hydrogen peroxide  (cytosol)

57. L-histidinol:NAD+ oxidoreductase (1.1.1.23)
   H2O + L-histidinol(1+) + 2 NAD(1-) => 3 H+ + L-histidine zwitterion + 2 NADH(2-)  (cytosol)
   Genes: NP_009900.2

58. (1.14.13.-)
   2,4-dihydroxybenzoate + NADH(2-) + dioxygen + 2 H+ => benzene-1,2,4-triol + NAD(1-) + CO2 + H2O  (cytosol)

59. 2'-phosphotransferase (2.7.1.160)
   phosphate + NAD(1-) => ADP-D-ribose 1',2'-cyclic phosphate(3-) + nicotinamide + H2O  (cytosol)

60. 2.1.1.1
   nicotinamide + S-adenosyl-L-methionine zwitterion => 1-methylnicotinamide + S-adenosyl-L-homocysteine zwitterion + H+  (cytosol)
   Genes: NP_013387.1

61. long-chain-fatty-acid:CoA ligase (AMP-forming) (6.2.1.3)
   ATP(4-) + coenzyme A(4-) + decanoate => AMP(2-) + decanoyl-CoA + diphosphate(3-)  (cytosol)
   Genes: NP_013974.1 or NP_012257.1 or NP_014962.3 or NP_010931.3

62. acyl-CoA hydrolase (3.1.2.2|3.1.2.20)
   H2O + decanoyl-CoA => coenzyme A(4-) + H+ + decanoate  (cytosol)

63. long-chain-fatty-acid:CoA ligase (AMP-forming) (6.2.1.3)
   ATP(4-) + coenzyme A(4-) + undecanoate => AMP(2-) + diphosphate(3-) + undecanoyl-CoA + 2 H+  (cytosol)
   Genes: NP_013974.1 or NP_012257.1 or NP_014962.3 or NP_010931.3

64. acyl-CoA hydrolase (3.1.2.2|3.1.2.20)
   undecanoyl-CoA + H2O + H+ => undecanoate + coenzyme A(4-)  (cytosol)

65. long-chain-fatty-acid:CoA ligase (AMP-forming) (6.2.1.3)
   ATP(4-) + coenzyme A(4-) + dodecanoate => AMP(2-) + dodecanoyl-CoA + diphosphate(3-)  (cytosol)
   Genes: NP_013974.1 or NP_012257.1 or NP_014962.3 or NP_010931.3

66. acyl-CoA hydrolase (3.1.2.2|3.1.2.19|3.1.2.20)
   H2O + dodecanoyl-CoA => coenzyme A(4-) + H+ + dodecanoate  (cytosol)

67. long-chain-fatty-acid:CoA ligase (AMP-forming) (6.2.1.3)
   ATP(4-) + coenzyme A(4-) + tetradecanoate => AMP(2-) + diphosphate(3-) + myristoyl-CoA(4-)  (cytosol)
   Genes: NP_013974.1 or NP_012257.1 or NP_014962.3 or NP_010931.3

68. long-chain-fatty-acid---CoA ligase (6.2.1.3)
   ATP(4-) + coenzyme A(4-) + palmitate => AMP(2-) + palmitoyl-CoA(4-) + diphosphate(3-)  (cytosol)
   Genes: NP_013974.1 or NP_012257.1 or NP_014962.3 or NP_010931.3

69. long-chain-fatty-acid---CoA ligase (6.2.1.3)
   ATP(4-) + coenzyme A(4-) + (9Z)-hexadecenoate => AMP(2-) + (9Z)-palmitoleoyl-CoA + diphosphate(3-)  (cytosol)
   Genes: NP_013974.1 or NP_012257.1 or NP_014962.3 or NP_010931.3

70. long-chain-fatty-acid---CoA ligase (6.2.1.3)
   ATP(4-) + coenzyme A(4-) + H+ + stearate => AMP(2-) + diphosphate(3-) + stearoyl-CoA(4-)  (cytosol)
   Genes: NP_013974.1 or NP_012257.1 or NP_014962.3 or NP_010931.3

71. long-chain-fatty-acid---CoA ligase (6.2.1.3)
   ATP(4-) + coenzyme A(4-) + heptanoate => AMP(2-) + heptanoyl-CoA + diphosphate(3-)  (cytosol)
   Genes: NP_013974.1 or NP_012257.1 or NP_014962.3 or NP_010931.3

72. acyl-CoA hydrolase (3.1.2.2|3.1.2.20)
   heptanoyl-CoA + H2O => heptanoate + coenzyme A(4-) + H+  (cytosol)

73. long-chain-fatty-acid---CoA ligase (6.2.1.3)
   ATP(4-) + coenzyme A(4-) + octanoate => AMP(2-) + octanoyl-CoA(4-) + diphosphate(3-)  (cytosol)
   Genes: NP_013974.1 or NP_012257.1 or NP_014962.3 or NP_010931.3

74. acyl-CoA hydrolase (3.1.2.2|3.1.2.20)
   H2O + octanoyl-CoA(4-) => coenzyme A(4-) + H+ + octanoate  (cytosol)

75. long-chain-fatty-acid---CoA ligase (6.2.1.3)
   ATP(4-) + coenzyme A(4-) + nooate => AMP(2-) + nooyl-CoA + diphosphate(3-)  (cytosol)
   Genes: NP_013974.1 or NP_012257.1 or NP_014962.3 or NP_010931.3

76. acyl-CoA hydrolase (3.1.2.2|3.1.2.20)
   nooyl-CoA + H2O => nooate + coenzyme A(4-) + H+  (cytosol)

77. mannosyl transferase (2.4.1.-)
   dolichyl D-mannosyl phosphate => dolichyl phosphate + Mannan  (endoplasmic reticulum)

78. (2.4.1.11), EC 2.4.1.186
   H2O + UDP-D-glucose(2-) => Glycogen + 3 H+ + UDP(3-)  (cytosol)
   Genes: NP_012984.2 or NP_013359.1 or NP_116670.1

79. (2.4.1.1)
   Glycogen + phosphate => alpha-D-glucose 1-phosphate(2-)  (cytosol)
   Genes: NP_015486.1

80. 2.7.7.-|2.7.7.27
   alpha-D-glucose 1-phosphate(2-) + ATP(4-) + H+ => ADP-alpha-D-glucose + diphosphate(3-)  (cytosol)

81. 2.4.1.347
   ADP-alpha-D-glucose + alpha-D-glucose 6-phosphate(2-) => ADP(3-) + alpha,alpha-trehalose 6-phosphate(2-) + H+  (cytosol)
   Genes: NP_013608.1 or NP_013988.1

82. (3.2.1.3), EC 3.2.1.33, 2.4.1.25
   Glycogen + H2O => alpha-D-glucose  (cytosol)
   Genes: NP_015510.1 or NP_012167.3

83. dATP:D-glucose 6-phosphotransferase (2.7.1.1)
   dATP(4-) + alpha-D-glucose => dADP(3-) + alpha-D-glucose 6-phosphate(2-) + H+  (cytosol)
   Genes: NP_011261.1 or NP_010804.3 or NP_116711.3 or NP_009890.1

84. artificial
   5.5507 Glycogen => glycogen 1 g  (cytosol)

85. Glycogen synthase (2.4.1.11), EC 2.4.1.186
   H2O + UDP-D-glucose(2-) => (1,4-alpha-D-glucosyl)n + H+ + UDP(3-)  (cytosol)
   Genes: NP_012984.2 or NP_013359.1 or NP_116670.1

86. (2.4.1.18)
   (1,4-alpha-D-glucosyl)n => Glycogen  (cytosol)
   Genes: NP_010905.1

87. (2.4.2.-|4.1.3.-)
   L-glutamine zwitterion + 5-[(5-phospho-1-deoxy-D-ribulos-1-ylimino)methylamino]-1-(5-phospho-beta-D-ribosyl)imidazole-4-carboxamide(4-) => 5-amino-1-(5-phospho-D-ribosyl)imidazole-4-carboxamide(2-) + D-erythro-1-(imidazol-4-yl)glycerol 3-phosphate(2-) + L-glutamate + H+  (cytosol)

88. 5.1.1.-|5.1.1.3
   L-glutamate => D-glutamate  (cytosol)

89. (2.5.1.-), EC 2.5.1.87
   all-trans-hexaprenyl diphosphate + isopentenyl diphosphate => all-trans-heptaprenyl diphosphate + diphosphate(3-)  (cytosol)

90. (2.5.1.-), EC 2.5.1.87
   all-trans-heptaprenyl diphosphate + isopentenyl diphosphate => all-trans-octaprenyl diphosphate(3-) + diphosphate(3-)  (cytosol)

91. (2.5.1.-), EC 2.5.1.87
   isopentenyl diphosphate + all-trans-pentaprenyl diphosphate(3-) => all-trans-hexaprenyl diphosphate + diphosphate(3-)  (mitochondrion)
   Genes: NP_010088.1

92. (2.5.1.-), EC 2.5.1.87
   all-trans-hexaprenyl diphosphate + isopentenyl diphosphate => all-trans-heptaprenyl diphosphate + diphosphate(3-)  (mitochondrion)
   Genes: NP_010088.1

93. (2.5.1.-), EC 2.5.1.87
   all-trans-heptaprenyl diphosphate + isopentenyl diphosphate => all-trans-octaprenyl diphosphate(3-) + diphosphate(3-)  (mitochondrion)
   Genes: NP_010088.1

94. (2.5.1.-), EC 2.5.1.87
   isopentenyl diphosphate + all-trans-pentaprenyl diphosphate(3-) => all-trans-hexaprenyl diphosphate + diphosphate(3-)  (endoplasmic reticulum)

95. geranylgeranyl-diphosphate:geranylgeranyl-diphosphate geranylgeranyltransferase (15-cis-phytoene forming) (2.5.1.32)
   2 geranylgeranyl diphosphate(3-) => 15-cis-phytoene + 2 diphosphate(3-)  (cytosol)

96. 3-Hydroxy-L-kynurenine:2-oxoglutarate aminotransferase (2.6.1.7) (?)
   2-oxoadipate(2-) + 3-hydroxy-L-kynurenine <=> 4-(2-amino-3-hydroxyphenyl)-2,4-dioxobutanoate + L-2-aminoadipate(1-)  (cytosol)

97. (S)-2-amino-6-oxohexanoate:NADP+ oxidoreductase (ATP-forming) (1.2.1.95)
   L-2-aminoadipate(1-) + ATP(4-) + H+ + NADPH(4-) => L-2-aminoadipate 6-semialdehyde + AMP(2-) + NADP(3-) + diphosphate(3-)  (cytosol)
   Genes: NP_009673.1

98. chorismate:L-glutamine aminotransferase (second step) (2.6.1.85)
   4-amino-4-deoxychorismate(1-) + H2O => chorismate(2-) + ammonium  (cytosol)
   Genes: NP_014431.1

99. ATP:Sedoheptulose 7-phosphate 1-phosphotransferase (2.7.1.11)
   CTP(4-) + sedoheptulose 7-phosphate(2-) => CDP(3-) + H+ + sedoheptulose 1,7-bisphosphate(4-)  (cytosol)
   Genes: NP_011756.1 or NP_013932.1

100. (3.6.1.5)
   dATP(4-) + 2 H2O => dAMP(2-) + 2 H+ + 2 diphosphate(3-)  (cytosol)

101. adenylate kinase (2.7.4.3)
   dAMP(2-) + dATP(4-) => 2 dADP(3-)  (cytosol)
   Genes: NP_011097.3 or NP_010115.1 or NP_012603.1 or NP_010512.1

102. (2.7.8.-), EC 2.7.8.41
   CDP-diacylglycerol(2-) + phosphatidylglycerol(1-) => cardiolipin(2-) + CMP(2-) + H+  (mitochondrion)
   Genes: NP_010139.1

103. sterol estarase (3.1.1.13)
   episterol ester + H2O => 9xi-episterol + fatty acid  (cytosol)
   Genes: NP_013015.1

104. artificial
   fatty acid => 0.1533 palmitate + 0.5665 (9Z)-hexadecenoate + 0.0184 stearate + 0.2503 (9Z)-oleate + 0.0115 tetradecanoate  (cytosol)

105. palmitate [cytoplasm] SLIME rxn
   palmitate => 0.25542 fatty acid backbone + 0.25643 chain  (cytosol)

106. lipid chain pseudoreaction
   0.0427887 chain => lipid chain  (cytosol)

107. lipid pseudoreaction - merge
   lipid backbone + lipid chain => lipid  (cytosol)

108. lipid backbone pseudoreaction
   0.00676 1-phosphatidyl-1D-myo-inositol backbone + 0.00145 fatty acid backbone + 0.00583 phosphatidyl-L-serine backbone + 0.02524 phosphatidylcholine backbone + 0.00678 phosphatidylethanolamine backbone + 0.00671 triglyceride backbone + 0.00178 cardiolipin backbone + 0.0004 inositol-P-ceramide backbone + 0.0002 mannosylinositol phosphorylceramide backbone + 0.0001 ceramide backbone + 0.0005 ergosterol ester backbone => lipid backbone  (cytosol)

109. sterol estarase (3.1.1.13)
   episterol ester + H2O => 9xi-episterol + fatty acid  (lipid particle)

110. sterol estarase (3.1.1.13)
   ergosterol ester + H2O => ergosterol + fatty acid  (cytosol)
   Genes: NP_013015.1

111. UDP-glucose:ergosterol glucosyltransferase, EC 2.4.1.173
   ergosterol + UDP-D-glucose(2-) => ergosteryl 3-beta-D-glucoside + H+ + UDP(3-)  (cytosol)